AGORA 1.03 Lactobacillus reuteri MM2-3: Arginine and proline metabolism
Organism: Lactobacillus reuteri MM2-3
12 reactions and 10 genes.

1. amidase (AMID), EC 3.5.1.4
   4-Guanidinobutanamide + H2O → 4-Guanidinobutanoate + Ammonium  (cytosol)
   Genes: 585517.3.peg.1001

2. amidase (AMID2), EC 3.5.1.11, 3.5.1.4
   H2O + 2-Phenylacetamide → Ammonium + phenylacetate  (cytosol)
   Genes: 585517.3.peg.1001

3. amidase (AMID4), EC 3.5.1.4
   Acetamide + H2O → acetate + Ammonium  (cytosol)
   Genes: 585517.3.peg.1001

4. amidase (AMID5), EC 3.5.1.4
   Acrylamide + H2O → acrylate + Ammonium  (cytosol)
   Genes: 585517.3.peg.1001

5. Arginine deiminase (ARGDA)
   L-argininium(1+) + H2O → L-citrulline + Ammonium  (cytosol)
   Genes: 585517.3.peg.1124

6. Carbamate kinase (CBMK)
   ATP + CO2 + Ammonium → ADP + Carbamoyl phosphate + 2 H+  (cytosol)
   Genes: 585517.3.peg.1141

7. L-Erythro-4-Hydroxyglutamate:2-Oxoglutarate Aminotransferase (EHGLAT), EC 2.6.1.23
   2-Oxoglutarate + erythro-4-hydroxy-L-glutamate(1-) → 4-hydroxy-2-oxoglutarate(2-) + L-glutamate(1-)  (cytosol)
   Genes: 585517.3.peg.375 or 585517.3.peg.392

8. glutamate 5-kinase (GLU5K), EC 2.7.2.11
   ATP + L-glutamate(1-) → ADP + L-Glutamate 5-phosphate  (cytosol)
   Genes: 585517.3.peg.1002

9. Glutamate-5-semialdehyde dehydrogenase, reversible (G5SDr)
   L-Glutamate 5-phosphate + H+ + NADPH ⇌ L-Glutamate 5-semialdehyde + NADP+ + phosphate  (cytosol)
   Genes: 585517.3.peg.1003

10. methylthioadenosine nucleosidase (MTAN), EC 3.2.2.16, 3.2.2.9
   5-Methylthioadenosine + H2O → 5-Methylthio-D-ribose + Adenine  (cytosol)
   Genes: 585517.3.peg.1246

11. L-ProlineNADP+ 5-oxidoreductase (P5CRyr)
   NADP+ + L-proline ⇌ 1-Pyrroline-5-carboxylate + 2 H+ + NADPH  (cytosol)
   Genes: 585517.3.peg.1004 or 585517.3.peg.439

12. L-ProlineNAD+ 5-Oxidoreductase (PRO1x), EC 1.5.1.2, 1.5.99.8
   NAD+ + L-proline → 1-Pyrroline-5-carboxylate + 2 H+ + NADH  (cytosol)
   Genes: 585517.3.peg.1004 or 585517.3.peg.439

Genes: 585517.3.peg.1001, 585517.3.peg.1124, 585517.3.peg.1141, 585517.3.peg.375, 585517.3.peg.392, 585517.3.peg.1003, 585517.3.peg.1002, 585517.3.peg.1246, 585517.3.peg.1004, 585517.3.peg.439